AGORA2 Cutibacterium acnes HL044PA1: Pentose and glucuronate interconversions
Organism: Cutibacterium acnes HL044PA1
7 reactions and 7 genes.

1. glucuronate isomerase (D-glucuronate) (GUI1), EC 5.3.1.12
   D-glucuronate <-> D-Fructuronate  (cytosol)
   Genes: HMPREF9607_RS03720
   MetaNetX MNXR2849

2. Mannonate oxidoreductase (MANAO), EC 1.1.1.57
   D-Mannonate + Nicotinamide adenine dinucleotide <-> D-Fructuronate + proton + Nicotinamide adenine dinucleotide - reduced  (cytosol)
   Genes: HMPREF9607_RS03725
   MetaNetX MNXR3421

3. glucuronate isomerase (D-galacturonate) (GUI2), EC 5.3.1.12
   D-Galacturonate <-> D-Tagaturonate  (cytosol)
   Genes: HMPREF9607_RS03720
   MetaNetX MNXR84894

4. D-mannonate hydrolyase (MNNH), EC 4.2.1.8
   D-Mannonate -> 2-Dehydro-3-deoxy-D-gluconate + Water  (cytosol)
   Genes: HMPREF9607_RS03730
   MetaNetX MNXR3617

5. 2-dehydro-3-deoxygluconokinase (DDGLK), EC 2.7.1.178, 2.7.1.45
   2-Dehydro-3-deoxy-D-gluconate + ATP -> 2-Dehydro-3-deoxy-D-gluconate 6-phosphate + ADP + proton  (cytosol)
   Genes: HMPREF9607_RS05660 or HMPREF9607_RS07805

6. L-ribulose-5-phosphate 3-epimerase (RB5PE), EC 5.1.3.22, 5.-.-.-
   L-Ribulose 5-phosphate <-> L-Xylulose 5-phosphate  (cytosol)
   Genes: 765109.3.2361_38.peg
   MetaNetX MNXR5347

7. L-ribulose-phosphate 4-epimerase (RBP4E), EC 5.1.3.4
   L-Ribulose 5-phosphate <-> D-xylulose 5-phosphate(2-)  (cytosol)
   Genes: HMPREF9607_RS08435
   MetaNetX MNXR4588

Genes: HMPREF9607_RS05660, HMPREF9607_RS07805, HMPREF9607_RS03720, HMPREF9607_RS03725, HMPREF9607_RS03730, 765109.3.2361_38.peg, HMPREF9607_RS08435